One subsystem of EMBL GEMs Prevotella micans DSM 21469 JCM 16134, a genome-scale metabolic model of Prevotella micans DSM 21469 JCM 16134: 6 reactions and 5 genes.
The model file names no subsystems; reactions are grouped by the subsystem or pathway that their identifiers have in BiGG, VMH, KEGG or MetaCyc, so a group may be only a fragment of its pathway.

reaction | equation | compartment | EC | gene rule | PMID
Nicotinate-mononucleotide adenylyltransferase | ATP + Deamino-NAD+ + L-Glutamine + H2O -> AMP + L-Glutamate + H+ + Nicotinamide adenine dinucleotide + Diphosphate | cytosol | 6.3.5.1 | WP_006951891.1 | -
Nicotinamide ribonucleotide phosphohydrolase | H2O + NMN -> Phosphate + N Ribosylnicotinamide C11H15N2O5 | cytosol | 3.1.3.5 | WP_006951898.1 or WP_006952664.1 | -
Purine nucleoside phosphorylase | Phosphate + N Ribosylnicotinamide C11H15N2O5 <-> H+ + Nicotinamide + Alpha-D-Ribose 1-phosphate | cytosol | 2.4.2.1 | WP_006951604.1 or WP_081474521.1 | -
Nucleotide phosphatase | H+ + Nicotinate + Alpha-D-Ribose 1-phosphate -> Phosphate + Nicotinate D-ribonucleoside | cytosol | 2.4.2.1 | WP_081474521.1 | -
Nicotinate D-ribonucleotide synthase (ATP) | ATP + Nicotinate D-ribonucleoside -> ADP + H+ + Nicotinate D-ribonucleotide | cytosol | 2.7.1.173 | WP_006952664.1 | -
5'-nucleotidase | H2O + Nicotinate D-ribonucleotide -> Phosphate + Nicotinate D-ribonucleoside | cytosol | 3.1.3.5 | WP_006951898.1 | -

Subsystem: NAD Metabolism